One subsystem of AGORA2 Escherichia coli O104 H4 str Ec11 4988, a genome-scale metabolic model of Escherichia coli O104 H4 str Ec11 4988, version 2.01: 20 reactions and 36 genes.

- N,N-diacetylchitobiose + H2O ⇌ 2 N-acetyl-D-glucosamine in the cytosol. Hexosaminidase (EC 3.2.1.52), encoded by WP_000529331.1.
- UDP-glucosamine ⇌ UDP-galactosamine in the cytosol. UDPglucosamine 4-epimerase, encoded by BAE65_RS02615 or BAE65_RS11420 or WP_001265438.1.
- ATP + D-Glucosamine → ADP + D-Glucosamine 6-phosphate + H+ in the cytosol. Hexokinase (D-Glucosamine:ATP) (EC 2.7.1.1, 2.7.1.8), encoded by WP_001208134.1 or BAE65_RS12050.
- D-Glucosamine 6-phosphate + H2O → D-Fructose 6-phosphate + Ammonium in the cytosol. Glucosamine-6-Phosphate Deaminase (EC 3.5.99.6), encoded by WP_000766907.1 or BAE65_RS02185 or WP_001237072.1.
- D-Fructose 6-phosphate + L-glutamine → D-Glucosamine 6-phosphate + L-glutamate in the cytosol. Glutamine-Fructose-6-Phosphate Transaminase (EC 2.6.1.16), encoded by 1240764.3.4227.peg.
- N-acetyl-D-glucosamine 6-phosphate(2-) ⇌ N-Acetyl-D-glucosamine 1-phosphate in the cytosol. Phosphoacetylglucosamine Mutase (EC 5.4.2.3), encoded by WP_000816471.1 or WP_000090635.1 or BAE65_RS24820.
- N-Acetyl-D-glucosamine 1-phosphate + H+ + UTP → Diphosphate + UDP-N-acetyl-alpha-D-glucosamine(2-) in the cytosol. UDP-N-Acetylglucosamine Diphosphorylase (EC 2.7.7.23), encoded by 1240764.3.4228_5_4.peg.
- UDP-N-acetyl-alpha-D-glucosamine(2-) ⇌ UDP-N-acetyl-D-mannosamine in the cytosol. UDP-N-acetylglucosamine 2-epimerase (EC 5.1.3.14), encoded by BAE65_RS21350 or BAE65_RS11395.
- H2O + 2 NAD+ + UDP-N-acetyl-D-mannosamine → 3 H+ + 2 NADH + UDP-N-acetyl-D-mannosaminouronate in the cytosol. UDP-N-acetyl-D-mannosamine oxidoreductase (EC 1.1.1.336), encoded by BAE65_RS21355 or WP_000006625.1.
- H2O + UDP-N-acetyl-alpha-D-glucosamine(2-) ⇌ N-acetyl-D-mannosamine + H+ + UDP in the cytosol. UDP-N-acetyl-D-glucosamine 2-epimerase (Hydrolysis) (EC 3.2.1.183, 5.1.3.14, 5.1.3.7), encoded by BAE65_RS11395 or BAE65_RS21350.
- N-acetyl-D-mannosamine + H2O + Phosphoenolpyruvate → N-acetylneuraminate + phosphate in the cytosol. N-acetylneuraminate synthase (EC 2.5.1.56, 4.1.3.19), encoded by WP_001034031.1 or BAE65_RS11405.
- N-acetylneuraminate → N-acetyl-D-mannosamine + Pyruvate in the cytosol. N-Acetylneuraminate lyase (EC 4.1.3.3), encoded by (WP_000224714.1 or BAE65_RS17970) or (BAE65_RS17970 or WP_000224714.1).
- N-acetyl-D-mannosamine + ATP → N-acetyl-D-mannosamine 6-phosphate(2-) + ADP + H+ in the cytosol. N-Acetyl-D-Mannosamine Kinase (EC 2.7.1.60), encoded by WP_000209017.1 or BAE65_RS17955.
- N-acetyl-D-mannosamine 6-phosphate(2-) ⇌ N-acetyl-D-glucosamine 6-phosphate(2-) in the cytosol. N-acetylmannosamine 6-phosphate epimerase (EC 5.1.3.9), encoded by WP_000859648.1 or BAE65_RS24195 or BAE65_RS17960.
- N-acetyl-D-glucosamine 6-phosphate(2-) + H2O → Acetate + D-Glucosamine 6-phosphate in the cytosol. N-Acetylglucosamine-6-Phosphate Deacetylase (EC 3.5.1.25), encoded by BAE65_RS02180 or WP_001307408.1 or WP_000271147.1.
- N-acetyl-D-mannosamine + phosphate ⇌ N-acetyl-D-mannosamine 6-phosphate(2-) + H2O in the cytosol. N-Acetyl-D-mannosamine 6-phosphate hydrolase, encoded by WP_001299673.1.
- N-acetylneuraminate + CTP → CMP-N-acetyl-beta-neuraminate(2-) + Diphosphate in the cytosol. CMP Sialic Acid Synthase (EC 2.7.7.43), encoded by BAE65_RS11400.
- UDP-N-acetyl-alpha-D-glucosamine(2-) ⇌ UDP-N-acetyl-D-galactosamine(2-) in the cytosol. UDP-N-Acetylglucosamine 4-Epimerase (EC 5.1.3.7), encoded by BAE65_RS02615 or (WP_001265438.1 or BAE65_RS02615 or BAE65_RS11420).
- (R)-3-Hydroxytetradecanoyl-[acyl-carrier protein] + UDP-N-acetyl-alpha-D-glucosamine(2-) ⇌ acyl carrier protein + UDP-3-O-(3-hydroxytetradecanoyl)-N-acetylglucosamine in the cytosol. UDP-N-acetylglucosamine acyltransferase (EC 2.3.1.129), encoded by BAE65_RS25830 or WP_000565966.1.
- Phosphoenolpyruvate + UDP-N-acetyl-alpha-D-glucosamine(2-) ⇌ phosphate + UDP-N-acetyl-3-O-(1-carboxyvinyl)-D-glucosamine in the cytosol. UDP-N-acetylglucosamine 1-carboxyvinyltransferase (EC 2.5.1.7), encoded by BAE65_RS17815 or WP_000357259.1.

Subsystem: Aminosugar metabolism